Carbon fixation in photosynthetic organisms in Megasphaera massiliensis
Subsystem of 1232428.0 (lanl/friendlyNets), a genome-scale metabolic model of Megasphaera massiliensis. It holds 3 reactions and 10 genes.
The model file names no subsystems; reactions are grouped by the subsystem or pathway that their identifiers have in BiGG, VMH, KEGG or MetaCyc, so a group may be only a fragment of its pathway.

1. Sedoheptulose 1,7-bisphosphate D-glyceraldehyde-3-phosphate-lyase, EC 4.1.2.-, 4.1.2.13
   Sedoheptulose 1,7-bisphosphate <=> D-Erythrose4-phosphate + Glycerone-phosphate  (cytosol)
   Genes: UBS53954.1

2. D-Fructose 6-phosphate:D-glyceraldehyde-3-phosphate glycolaldehyde transferase, EC 2.2.1.1
   D-fructose-6-phosphate + Glyceraldehyde3-phosphate <=> D-Xylulose5-phosphate + D-Erythrose4-phosphate  (cytosol)
   Genes: UBS53491.1 or UBS52917.1 or UBS54046.1 or UBS54424.1 or UBS53215.1 or UBS54045.1 or UBS52918.1 or UBS53492.1 or UBS54423.1

3. D-fructose-6-phosphate D-erythrose-4-phosphate-lyase (adding phosphate, acetyl-phosphate-forming), EC 4.1.2.22
   6-O-phosphonato-beta-D-fructofuranose + Phosphate => H2O + Acetylphosphate + D-Erythrose4-phosphate  (cytosol)